One subsystem of filtered-Reactions.tbl (DriesClose/Validation-PaRMMoSaHN), a genome-scale metabolic model of an organism or community that the file does not name: 5 reactions and 2 genes.

1. 6-Phospho-D-gluconate hydro-lyase(2-dehydro-3-deoxy-6-phospho-D-gluconate-forming), EC 4.2.1.12
   6-Phospho-D-gluconate → H2O + 2-Keto-3-deoxy-6-phosphogluconate  (cytosol)
   Genes: MAHDIM_06890

2. 2-dehydro-3-deoxy-D-gluconate-6-phosphate D-glyceraldehyde-3-phosphate-lyase, EC 4.1.2.55, 4.1.2.14
   2-Keto-3-deoxy-6-phosphogluconate ⇌ Pyruvate + Glyceraldehyde3-phosphate  (cytosol)

3. 2-dehydro-3-deoxy-D-galactonate-6-phosphate D-glyceraldehyde-3-phosphate-lyase (pyruvate-forming), EC 4.1.2.55, 4.1.2.14
   2-Dehydro-3-deoxy-D-galactonate 6-phosphate ⇌ Pyruvate + Glyceraldehyde3-phosphate  (cytosol)

4. D-4-Hydroxy-2-oxoglutarate glyoxylate-lyase, EC 4.1.2.55, 4.1.2.14
   (2R)-2-hydroxy-4-oxopentanedioate ⇌ Pyruvate + Glyoxalate  (cytosol)
   Genes: MAHDIM_03765

5. 6-Phospho-D-gluconate hydro-lyase(2-dehydro-3-deoxy-6-phospho-D-gluconate-forming), EC 4.2.1.12
   6-Phospho-D-gluconate → H2O + 2-Dehydro-3-deoxy-D-galactonate 6-phosphate  (cytosol)
   Genes: MAHDIM_06890

Subsystem: Entner-Doudoroff shunt